Valine, leucine and isoleucine degradation in Thermobaculum terrenum (strain ATCC BAA-798 / YNP1)
Subsystem of Path2Models BMID000000141344, a genome-scale metabolic model of Thermobaculum terrenum (strain ATCC BAA-798 / YNP1). It holds 21 reactions and 29 genes.
The model assigns no subsystems; reactions are grouped by the KEGG pathway of their KEGG reaction, so a group may be only a fragment of its pathway. Arrows are two-way because the pipeline did not curate directions.

1. Acetyl-CoA:acetyl-CoA C-acetyltransferase (MNXR341_i), EC 2.3.1.16, 2.3.1.9
   CoA + acetoacetyl-CoA(4-) ⇌ 2 acetyl-CoA(4-)  (intracellular)
   Genes: Tter_0363
   KEGG R00238

2. R07599 (MNXR60443_i), EC 1.2.4.4
   2 H(+) + 3-methyl-2-oxobutanoate + Thiamine diphosphate ⇌ CO(2) + 2-Methyl-1-hydroxypropyl-TPP  (intracellular)
   Genes: Tter_0093 or Tter_0094
   KEGG R07599

3. R07600 (MNXR60444_i), EC 1.2.4.4
   H(+) + [Dihydrolipoyllysine-residue (2-methylpropanoyl)transferase] S-(2-methylpropanoyl)dihydrolipoyllysine + Thiamine diphosphate ⇌ 2-Methyl-1-hydroxypropyl-TPP + Enzyme N6-(lipoyl)lysine  (intracellular)
   Genes: Tter_0093 or Tter_0094
   KEGG R07600

4. enzyme N6-(dihydrolipoyl)lysine:NAD+ oxidoreductase (MNXR60456_i), EC 1.8.1.4
   H(+) + NADH(2-) + Enzyme N6-(lipoyl)lysine ⇌ dihydrolipoylprotein + NAD(+)  (intracellular)
   Genes: Tter_1451 or Tter_2105 or Tter_0332 or Tter_0333 or Tter_0334 or Tter_0335 or Tter_0093 or Tter_0094 or Tter_0095 or Tter_0090 or Tter_0091 or Tter_0092 or Tter_2812
   KEGG R07618

5. (S)-2-methylbutanoyl-CoA:enzyme N6-(dihydrolipoyl)lysine S-(2-methylbutanoyl)transferase (MNXR59455_i), EC 2.3.1.168
   dihydrolipoylprotein + 2-methylbutanoyl-CoA ⇌ CoA + [Dihydrolipoyllysine-residue (2-methylpropanoyl)transferase] S-(2-methylbutanoyl)dihydrolipoyllysine  (intracellular)
   Genes: Tter_0095 or Tter_0093 or Tter_0094 or Tter_1451 or Tter_2105
   KEGG R03174

6. R07604 (MNXR60448_i), EC 1.2.4.4
   H(+) + [Dihydrolipoyllysine-residue (2-methylpropanoyl)transferase] S-(2-methylbutanoyl)dihydrolipoyllysine + Thiamine diphosphate ⇌ 2-Methyl-1-hydroxybutyl-TPP + Enzyme N6-(lipoyl)lysine  (intracellular)
   Genes: Tter_0093 or Tter_0094 or Tter_0095 or Tter_1451 or Tter_2105
   KEGG R07604

7. R07603 (MNXR60447_i), EC 1.2.4.4
   2 H(+) + (S)-3-methyl-2-oxovalerate + Thiamine diphosphate ⇌ CO(2) + 2-Methyl-1-hydroxybutyl-TPP  (intracellular)
   Genes: Tter_0093 or Tter_0094 or Tter_0095 or Tter_1451 or Tter_2105
   KEGG R07603

8. R07601 (MNXR60445_i), EC 1.2.4.4
   2 H(+) + 4-methyl-2-oxopentanoate + Thiamine diphosphate ⇌ CO(2) + 3-Methyl-1-hydroxybutyl-TPP  (intracellular)
   Genes: Tter_0093 or Tter_0094
   KEGG R07601

9. R07602 (MNXR60446_i), EC 1.2.4.4
   H(+) + [Dihydrolipoyllysine-residue (2-methylpropanoyl)transferase] S-(3-methylbutanoyl)dihydrolipoyllysine + Thiamine diphosphate ⇌ 3-Methyl-1-hydroxybutyl-TPP + Enzyme N6-(lipoyl)lysine  (intracellular)
   Genes: Tter_0093 or Tter_0094
   KEGG R07602

10. 2-methylpropanoyl-CoA:enzyme N6-(dihydrolipoyl)lysine S-(2-methylpropanoyl)transferase (MNXR15106_i), EC 2.3.1.168
   dihydrolipoylprotein + isobutyryl-CoA ⇌ CoA + [Dihydrolipoyllysine-residue (2-methylpropanoyl)transferase] S-(2-methylpropanoyl)dihydrolipoyllysine  (intracellular)
   Genes: Tter_0095
   KEGG R02662

11. 3-methylbutanoyl-CoA:enzyme N6-(dihydrolipoyl)lysine S-(3-methylbutanoyl)transferase (MNXR15557_i), EC 2.3.1.168
   dihydrolipoylprotein + isovaleryl-CoA ⇌ CoA + [Dihydrolipoyllysine-residue (2-methylpropanoyl)transferase] S-(3-methylbutanoyl)dihydrolipoyllysine  (intracellular)
   Genes: Tter_0095
   KEGG R04097

12. (S)-Methylmalonate semialdehyde:NAD+ oxidoreductase (MNXR15472_i), EC 1.2.1.3
   H2O + NAD(+) + (S)-methylmalonate semialdehyde ⇌ 2 H(+) + NADH(2-) + methylmalonate(2-)  (intracellular)
   Genes: Tter_0212 or Tter_0560
   KEGG R03869

13. 3-Hydroxy-2-methylpropanoate:NAD+ oxidoreductase (MNXR2960_i), EC 1.1.1.31, 1.1.1.35
   3-hydroxy-2-isobutyrate + NAD(+) ⇌ H(+) + NADH(2-) + (S)-methylmalonate semialdehyde  (intracellular)
   Genes: Tter_1979 or MetaCyc_GHMJ_2040_MONOMER
   KEGG R05066

14. L-leucine:NAD+ oxidoreductase (deaminating) (MNXR5732_i), EC 1.4.1.9
   H(+) + NADH(2-) + NH4(+) + 4-methyl-2-oxopentanoate ⇌ L-leucine zwitterion + H2O + NAD(+)  (intracellular)
   Genes: Tter_0191 or Tter_0782 or Tter_1545 or Tter_1720
   KEGG R01088

15. L-Leucine:2-oxoglutarate aminotransferase (MNXR31792_i), EC 2.6.1.42, 2.6.1.6, 2.6.1.67
   4-methyl-2-oxopentanoate + L-glutamate ⇌ L-leucine zwitterion + 2-oxoglutarate  (intracellular)
   Genes: Tter_0191 or Tter_0782 or Tter_1545 or Tter_1720 or MetaCyc_GHMJ_196_MONOMER or MetaCyc_GHMJ_804_MONOMER or MetaCyc_GHMJ_1775_MONOMER
   KEGG R01090

16. L-Valine:2-oxoglutarate aminotransferase (MNXR32586_i), EC 2.6.1.42, 2.6.1.6
   3-methyl-2-oxobutanoate + L-glutamate ⇌ L-valine zwitterion + 2-oxoglutarate  (intracellular)
   Genes: Tter_0191 or Tter_0782 or Tter_1545 or Tter_1720 or MetaCyc_GHMJ_196_MONOMER or MetaCyc_GHMJ_804_MONOMER or MetaCyc_GHMJ_1775_MONOMER
   KEGG R01214

17. L-Isoleucine:2-oxoglutarate aminotransferase (MNXR31743_i), EC 2.6.1.42, 2.6.1.67
   2-oxoglutarate + L-isoleucine zwitterion ⇌ (S)-3-methyl-2-oxovalerate + L-glutamate  (intracellular)
   Genes: Tter_0191 or Tter_0782 or Tter_1545 or Tter_1720 or MetaCyc_GHMJ_196_MONOMER or MetaCyc_GHMJ_804_MONOMER or MetaCyc_GHMJ_1775_MONOMER
   KEGG R02199

18. L-Isoleucine:oxygen oxidoreductase (deaminating) (MNXR5949_i), EC 1.4.3.2
   H2O + L-isoleucine zwitterion + dioxygen ⇌ NH4(+) + hydrogen peroxide + (S)-3-methyl-2-oxovalerate  (intracellular)
   Genes: Tter_0191 or Tter_0782 or Tter_1545 or Tter_1720
   KEGG R02197

19. L-Valine:NAD+ oxidoreductase(deaminating) (MNXR14818_i), EC 1.4.1.23, 1.4.1.9
   H(+) + NADH(2-) + NH4(+) + 3-methyl-2-oxobutanoate ⇌ L-valine zwitterion + H2O + NAD(+)  (intracellular)
   Genes: Tter_0191 or Tter_0782 or Tter_1545 or Tter_1720
   KEGG R01434

20. (R)-Methylmalonyl-CoA CoA-carbonylmutase (MNXR3604_i), EC 5.4.99.2
   succinyl-CoA(5-) ⇌ (R)-methylmalonyl-CoA(5-)  (intracellular)
   Genes: Tter_1622 or Tter_1672 or Tter_1673
   KEGG R00833

21. Methylmalonyl-CoA epimerase (MNXR3601_i), EC 5.1.99.1
   (R)-methylmalonyl-CoA(5-) ⇌ (S)-methylmalonyl-CoA(5-)  (intracellular)
   Genes: Tter_1623
   KEGG R02765

Genes: Tter_1451, Tter_2105, Tter_0332, Tter_0333, Tter_0334, Tter_0335, Tter_0093, Tter_0094, Tter_0095, Tter_0090, Tter_0091, Tter_0092, Tter_2812, Tter_0363, Tter_0191, Tter_0782, Tter_1545, Tter_1720, MetaCyc_GHMJ_196_MONOMER, MetaCyc_GHMJ_804_MONOMER, MetaCyc_GHMJ_1775_MONOMER, Tter_1622, Tter_1672, Tter_1673, Tter_1623, Tter_0212, Tter_0560, Tter_1979, MetaCyc_GHMJ_2040_MONOMER